# Sulfur cycle - Streptomyces argyrophylli
KEGG pathway sarg01320
Organism: Streptomyces argyrophylli (Prokaryotes > Bacteria > Actinomycetota > Streptomyces)
Genes are placed on KEGG's reference pathway by orthology. The organism may not use every step.
Class: Pathway map

Sulfur is one of the six most common chemical elements CHNOPS that constitute living organisms. This map shows a biogeochemical cycle of sulfur compounds and how different microorganisms are responsible for chemical transformations under different environments including atmospheric, hydrospheric and lithospheric environments. Details of chemical reactions and responsible enzymes are shown in map00920 for Sulfur metabolism. Here chemical transformations are represented by KEGG modules, including sulfur reduction from elemental sulfur to hydrogen sulfide by sulfur-reducing bacteria and archaea, sulfide oxidation from hydrogen sulfide to elemental sulfur by sulfur-oxidizing phototrophs, sulfur oxidataion from thiosulfate to sulfate by sulfur-oxidizing chemotrophs, dissimilatory sulfate reduction by sulfate-reducing bacteria and archaea, and assimilatory sulfate reduction by both prokaryotes and eukaryotes excluding animals.

Assimilatory sulfate reduction, sulfate => H2S (module M00176, complete in this genome):
Step 1: Sulfate => Adenylyl sulfate. ATP + Sulfate <=> Diphosphate + Adenylyl sulfate (R00529, EC 2.7.7.4). Catalysed by sulfate adenylyltransferase subunit 1: HKX69_07150; sulfate adenylyltransferase subunit 2: cysD (HKX69_07145).
Step 2: Adenylyl sulfate => 3'-Phosphoadenylyl sulfate. ATP + Adenylyl sulfate <=> ADP + 3'-Phosphoadenylyl sulfate (R00509, EC 2.7.1.25). Catalysed by adenylylsulfate kinase: cysC (HKX69_07140).
Step 3: 3'-Phosphoadenylyl sulfate => Sulfite. Thioredoxin + 3'-Phosphoadenylyl sulfate <=> Thioredoxin disulfide + Sulfite + Adenosine 3',5'-bisphosphate (R02021, EC 1.8.4.8). Catalysed by phosphoadenosine phosphosulfate reductase: HKX69_07135.
Step 4: Sulfite => Hydrogen sulfide. Hydrogen sulfide + 6 Oxidized ferredoxin + 3 H2O <=> Sulfite + 6 Reduced ferredoxin + 6 H+ (R00859, EC 1.8.7.1). Catalysed by sulfite reductase (ferredoxin): HKX69_07125.

Modules complete in this genome:
- Assimilatory sulfate reduction, sulfate => H2S (M00176)
